output_orthofinder_from_IAI1 (PaulineGHG/aucomana): L-proline biosynthesis I
Organism: an organism or community that the file does not name
3 reactions and 3 genes.

reaction | equation | compartment | EC | gene rule | PMID
gamma-glutamate kinase | L-glutamate + ATP -> γ-L-glutamyl 5-phosphate + ADP | cytosol | - | SF0292 | -
gamma-glutamylphosphate reductase | γ-L-glutamyl 5-phosphate + NADPH + H+ -> NADP+ + L-glutamate-5-semialdehyde + phosphate | cytosol | - | SF0293 | -
pyrroline-5-carboxylate reductase, NAD(P)-binding | (S)-1-pyrroline-5-carboxylate + NAD(P)H + 2 H+ -> L-proline + NAD(P)+ | cytosol | - | SF0322 | -